output_orthofinder_from_IAI1 (PaulineGHG/aucomana): vanchrobactin biosynthesis
Organism: an organism or community that the file does not name
3 reactions and 3 genes.

1. phosphopantetheinyltransferase component of enterobactin synthase
   2,3-dihydroxybenzoate + ATP + H+ -> (2,3-dihydroxybenzoyl)adenylate + diphosphate  (cytosol)
   Genes: (EcHS_A0636) or (EcHS_A0645) or (EcHS_A0631)

2. 2,3-dihydroxybenzoate-AMP ligase component of enterobactin synthase multienzyme complex
   (2,3-dihydroxybenzoyl)adenylate + an aryl-carrier protein -> a 2,3-dihydroxybenzoyl-[aryl-carrier protein] + AMP + H+  (cytosol)
   Genes: EcHS_A0645

3. phosphopantetheinyltransferase component of enterobactin synthase
   L-serine + ATP + H+ -> (L-seryl)adenylate + diphosphate  (cytosol)
   Genes: (EcHS_A0636) or (EcHS_A0631)

Genes: EcHS_A0636, EcHS_A0645, EcHS_A0631